thiamine formation from pyrithiamine and oxythiamine (yeast) in an organism or community that the file does not name
Subsystem of Generated by homology with MetaCyc database (JunGeng/Microbiota-D3), a genome-scale metabolic model of an organism or community that the file does not name. It holds 4 reactions and 2 genes.

- ATP + 5-(2-hydroxyethyl)-4-methylthiazole -> ADP + H+ + 4-methyl-5-(2-phosphooxyethyl)thiazole in the system. hydroxyethylthiazole kinase (EC 2.7.1.50), encoded by WP_004605595.1.
- 4-amino-2-methyl-5-(diphosphooxymethyl)pyrimidine + H+ + 4-methyl-5-(2-phosphooxyethyl)thiazole -> diphosphate + thiamine phosphate in the system. TMP diphosphorylase;thiamine-phosphate diphosphorylase;thiamine monophosphate pyrophosphorylase;thiamine phosphate synthase (EC 2.5.1.3), encoded by WP_004605596.1.
- ATP + 4-amino-2-methyl-5-pyrimidinemethanol -> ADP + 4-amino-2-methyl-5-(phosphooxymethyl)pyrimidine + H+ in the system. HMP kinase;4-amino-2-methyl-5-hydroxymethylpyrimidine kinase;hydroxymethylpyrimidine (HMP) kinase (EC 2.7.1.49), encoded by WP_004605596.1.
- 4-amino-2-methyl-5-(phosphooxymethyl)pyrimidine + ATP -> ADP + 4-amino-2-methyl-5-(diphosphooxymethyl)pyrimidine in the system. 4-amino-2-methyl-5-phosphomethylpyrimidine kinase;HMP-P kinase;4-amino-2-methyl-5-hydroxymethylpyrimidine phosphate kinase;hydroxymethylpyrimidine phosphate (HMP-P) kinase (EC 2.7.4.7), encoded by WP_004605596.1.

Genes: WP_004605596.1, WP_004605595.1